# Glycine, serine and threonine metabolism - Chryseobacterium sp. T16E-39
KEGG pathway chry00260
Organism: Chryseobacterium sp. T16E-39 (Prokaryotes > Bacteria > Bacteroidota > Chryseobacterium)
Derived from the reference map by orthology, which does not show that the pathway is active here.
Class: Metabolism > Amino acid metabolism

## Threonine biosynthesis, aspartate => homoserine => threonine (module M00018, complete in this genome)
Step 1: L-Aspartate => 4-Phospho-L-aspartate. ATP + L-Aspartate <=> ADP + 4-Phospho-L-aspartate (R00480, EC 2.7.2.4). Catalysed by aspartate kinase: CEY12_08630; bifunctional aspartokinase / homoserine dehydrogenase 1: CEY12_10730, CEY12_17050.
Step 2: 4-Phospho-L-aspartate => L-Aspartate 4-semialdehyde. L-Aspartate 4-semialdehyde + Orthophosphate + NADP+ <=> 4-Phospho-L-aspartate + NADPH + H+ (R02291, EC 1.2.1.11). Catalysed by aspartate-semialdehyde dehydrogenase: CEY12_15895.
Step 3: L-Aspartate 4-semialdehyde <=> L-Homoserine. L-Homoserine + NAD+ <=> L-Aspartate 4-semialdehyde + NADH + H+ (R01773, EC 1.1.1.3). Catalysed by bifunctional aspartokinase / homoserine dehydrogenase 1: CEY12_10730, CEY12_17050. Alternatively: L-Homoserine + NADP+ <=> L-Aspartate 4-semialdehyde + NADPH + H+ (R01775, EC 1.1.1.3). Catalysed by bifunctional aspartokinase / homoserine dehydrogenase 1: CEY12_10730, CEY12_17050.
Step 4: L-Homoserine => O-Phospho-L-homoserine. ATP + L-Homoserine <=> ADP + O-Phospho-L-homoserine (R01771, EC 2.7.1.39). Catalysed by homoserine kinase: CEY12_10735.
Step 5: O-Phospho-L-homoserine => L-Threonine. O-Phospho-L-homoserine + H2O <=> L-Threonine + Orthophosphate (R01466, EC 4.2.3.1). Catalysed by threonine synthase: CEY12_10740.

## Glycine cleavage system (module M00621, complete in this genome)
Step 1: Glycine + Lipoylprotein <=> [Protein]-S8-aminomethyldihydrolipoyllysine + CO2 (R03425, EC 1.4.4.2). Catalysed by glycine cleavage system P protein (glycine dehydrogenase): gcvP (CEY12_06545).
Step 2: [Protein]-S8-aminomethyldihydrolipoyllysine + Tetrahydrofolate <=> Dihydrolipoylprotein + 5,10-Methylenetetrahydrofolate + Ammonia (R04125, EC 2.1.2.10). Catalysed by glycine cleavage system T protein (aminomethyltransferase): gcvT (CEY12_22080).
Step 3: Dihydrolipoylprotein => Lipoylprotein. Dihydrolipoylprotein + NAD+ <=> Lipoylprotein + NADH + H+ (R03815, EC 1.8.1.4). Catalysed by dihydrolipoyl dehydrogenase: lpdA (CEY12_00225), lpdA (CEY12_05370), lpdA (CEY12_07210).
Step 4: From the substrate of step 2: Glycine + Tetrahydrofolate => Ammonia + 5,10-Methylenetetrahydrofolate. Glycine + Tetrahydrofolate + NAD+ <=> 5,10-Methylenetetrahydrofolate + Ammonia + CO2 + NADH + H+ (R01221, EC 1.4.1.27). Catalysed by glycine cleavage system P protein (glycine dehydrogenase): gcvP; dihydrolipoyl dehydrogenase: lpdA; glycine cleavage system T protein (aminomethyltransferase): gcvT; glycine cleavage system H protein: gcvH (CEY12_17645).

## Cysteine biosynthesis, homocysteine + serine => cysteine (module M00338, complete in this genome)
Step 1: L-Serine + L-Homocysteine => L-Cystathionine. L-Serine + L-Homocysteine <=> L-Cystathionine + H2O (R01290, EC 4.2.1.22). Catalysed by cystathionine beta-synthase: CEY12_04595, CEY12_08710.
Step 2: L-Cystathionine <=> L-Cysteine. L-Cystathionine + H2O <=> L-Cysteine + Ammonia + 2-Oxobutanoate (R01001, EC 4.4.1.1). Catalysed by cystathionine gamma-lyase: CEY12_08945.

## Serine biosynthesis, glycerate-3P => serine (module M00020, partly present)
Step 1: 3-Phospho-D-glycerate <=> 3-Phosphonooxypyruvate. 3-Phospho-D-glycerate + NAD+ <=> 3-Phosphonooxypyruvate + NADH + H+ (R01513, EC 1.1.1.95). Catalysed by D-3-phosphoglycerate dehydrogenase / 2-oxoglutarate reductase: CEY12_13035, CEY12_22110, CEY12_02040.
Step 2: 3-Phosphonooxypyruvate <=> O-Phospho-L-serine. O-Phospho-L-serine + 2-Oxoglutarate <=> 3-Phosphonooxypyruvate + L-Glutamate (R04173, EC 2.6.1.52). Catalysed by phosphoserine aminotransferase: CEY12_02045.
Step 3: O-Phospho-L-serine => L-Serine. Reaction R00582. No gene is listed for this step.

## Further reactions
* Glycine <=> L-Serine. 5,10-Methylenetetrahydrofolate + Glycine + H2O <=> Tetrahydrofolate + L-Serine (R00945, EC 2.1.2.1). Catalysed by glycine hydroxymethyltransferase: glyA (CEY12_09815).
* L-Serine => Pyruvate. L-Serine <=> Pyruvate + Ammonia (R00220, EC 4.3.1.17, 4.3.1.19). Catalysed by L-serine dehydratase: CEY12_20940; threonine dehydratase: CEY12_02490.
* L-2,4-Diaminobutanoate => 1,3-Diaminopropane. L-2,4-Diaminobutanoate <=> 1,3-Diaminopropane + CO2 (R07650, EC 4.1.1.86). Catalysed by L-2,4-diaminobutyrate decarboxylase: CEY12_03440.
* L-Threonine <=> Glycine. L-Threonine <=> Glycine + Acetaldehyde (R00751, EC 4.1.2.48). Catalysed by threonine aldolase: CEY12_04485.
* Glycine <=> L-2-Amino-3-oxobutanoic acid. Acetyl-CoA + Glycine <=> CoA + L-2-Amino-3-oxobutanoic acid (R00371, EC 2.3.1.29). Catalysed by glycine C-acetyltransferase: kbl (CEY12_21640), CEY12_04600, CEY12_01915.
* Glycine <=> L-Allothreonine. L-Allothreonine <=> Glycine + Acetaldehyde (R06171, EC 4.1.2.48). Catalysed by threonine aldolase: CEY12_04485.
* L-Threonine => 2-Oxobutanoate. L-Threonine <=> 2-Oxobutanoate + Ammonia (R00996, EC 4.3.1.19). Catalysed by threonine dehydratase: CEY12_02490.
* L-Serine => L-Cysteine. L-Serine + Hydrogen sulfide <=> L-Cysteine + H2O (R00891, EC 4.2.1.22). Catalysed by cystathionine beta-synthase: CEY12_04595, CEY12_08710.
* L-Serine => Phosphatidylserine. CDP-diacylglycerol + L-Serine <=> CMP + Phosphatidylserine (R01800, EC 2.7.8.8). Catalysed by CDP-diacylglycerol---serine O-phosphatidyltransferase: CEY12_10200.
* L-Serine => L-Tryptophan. L-Serine + Indoleglycerol phosphate <=> L-Tryptophan + D-Glyceraldehyde 3-phosphate + H2O (R02722, EC 4.2.1.20). Catalysed by tryptophan synthase alpha chain: CEY12_21830; tryptophan synthase beta chain: trpB (CEY12_21835).
* 2-Phospho-D-glycerate <=> 3-Phospho-D-glycerate (R01518, EC 5.4.2.12). Catalysed by 2,3-bisphosphoglycerate-independent phosphoglycerate mutase: CEY12_02230.

## Modules complete in this genome
* Cysteine biosynthesis, homocysteine + serine => cysteine (M00338)
* Threonine biosynthesis, aspartate => homoserine => threonine (M00018)
* Glycine cleavage system (M00621)
